A KEGG organism pathway
Organism: Ruminococcus sp. SR1/5 (Prokaryotes > Bacteria > Clostridia > Ruminococcus)
Projected from a reference pathway through KEGG orthologs, so not all of it need apply to this organism.
Only part of this genome's gene assignments is listed here.

Reaction sequence 1
Step 1: Cob(II)yrinate a,c diamide => Adenosyl cobyrinate a,c diamide. 2 ATP + 2 Cob(II)yrinate a,c diamide + [Reduced NADPH---hemoprotein reductase] <=> 2 Triphosphate + 2 Adenosyl cobyrinate a,c diamide + [Oxidized NADPH---hemoprotein reductase] (R12184, EC 2.5.1.17). Catalysed by cob(I)alamin adenosyltransferase: CK1_24400.
Step 2: Adenosyl cobyrinate a,c diamide => Adenosyl cobyrinate hexaamide. Adenosyl cobyrinate a,c diamide + 4 L-Glutamine + 4 ATP + 4 H2O <=> Adenosyl cobyrinate hexaamide + 4 L-Glutamate + 4 Orthophosphate + 4 ADP (R05225, EC 6.3.5.10). Catalysed by adenosylcobyric acid synthase: CK1_06590.
Step 3: Adenosyl cobyrinate hexaamide => Adenosyl cobinamide. ATP + Adenosyl cobyrinate hexaamide + (R)-1-Aminopropan-2-ol <=> ADP + Orthophosphate + Adenosyl cobinamide (R07302, EC 6.3.1.10). Catalysed by adenosylcobinamide-phosphate synthase: CK1_06570.
Step 4: Adenosyl cobinamide => Adenosyl cobinamide phosphate. Adenosyl cobinamide + ATP <=> Adenosyl cobinamide phosphate + ADP (R05221, EC 2.7.1.156). Catalysed by adenosylcobinamide kinase / adenosylcobinamide-phosphate guanylyltransferase: CK1_05880, CK1_05900. Alternatively: Adenosyl cobinamide + GTP <=> Adenosyl cobinamide phosphate + GDP (R06558, EC 2.7.1.156). Catalysed by adenosylcobinamide kinase / adenosylcobinamide-phosphate guanylyltransferase: CK1_05880, CK1_05900.
  Alternative to steps 3-4: Adenosyl cobyrinate hexaamide => Adenosyl cobinamide phosphate. Adenosyl cobyrinate hexaamide + D-1-Aminopropan-2-ol O-phosphate + ATP <=> Adenosyl cobinamide phosphate + ADP + Orthophosphate (R06529, EC 6.3.1.10). Catalysed by adenosylcobinamide-phosphate synthase: CK1_06570.
Step 5: Adenosyl cobinamide phosphate => Adenosine-GDP-cobinamide. Adenosyl cobinamide phosphate + GTP <=> Adenosine-GDP-cobinamide + Diphosphate (R05222, EC 2.7.7.62). Catalysed by adenosylcobinamide kinase / adenosylcobinamide-phosphate guanylyltransferase: CK1_05880, CK1_05900.
Step 6: New starting compound: Dimethylbenzimidazole => N1-(5-Phospho-alpha-D-ribosyl)-5,6-dimethylbenzimidazole. Nicotinate D-ribonucleotide + Dimethylbenzimidazole <=> Nicotinate + N1-(5-Phospho-alpha-D-ribosyl)-5,6-dimethylbenzimidazole + H+ (R04148, EC 2.4.2.21). Catalysed by nicotinate-nucleotide--dimethylbenzimidazole phosphoribosyltransferase: CK1_05870.
Step 7: N1-(5-Phospho-alpha-D-ribosyl)-5,6-dimethylbenzimidazole => alpha-Ribazole. N1-(5-Phospho-alpha-D-ribosyl)-5,6-dimethylbenzimidazole + H2O <=> alpha-Ribazole + Orthophosphate (R04594, EC 3.1.3.73). Catalysed by alpha-ribazole phosphatase: CK1_05910.
Step 8: Adenosine-GDP-cobinamide + alpha-Ribazole => Cobamide coenzyme. Cobamide coenzyme + GMP <=> Adenosine-GDP-cobinamide + alpha-Ribazole (R05223, EC 2.7.8.26). Catalysed by adenosylcobinamide-GDP ribazoletransferase: CK1_05890.

Reaction sequence 2
Step 1: L-Glutamine => Carbamoyl phosphate. 2 ATP + L-Glutamine + HCO3- + H2O <=> 2 ADP + Orthophosphate + L-Glutamate + Carbamoyl phosphate (R00575, EC 6.3.5.5). Catalysed by carbamoyl-phosphate synthase large subunit: CK1_38970; carbamoyl-phosphate synthase small subunit: CK1_38980.
Step 2: Carbamoyl phosphate => N-Carbamoyl-L-aspartate. Carbamoyl phosphate + L-Aspartate <=> Orthophosphate + N-Carbamoyl-L-aspartate (R01397, EC 2.1.3.2). Catalysed by aspartate carbamoyltransferase catalytic subunit: CK1_18410; aspartate carbamoyltransferase regulatory subunit: CK1_18400.
Step 3: N-Carbamoyl-L-aspartate => (S)-Dihydroorotate. (S)-Dihydroorotate + H2O <=> N-Carbamoyl-L-aspartate (R01993, EC 3.5.2.3). Catalysed by dihydroorotase: CK1_19990.
Step 4: (S)-Dihydroorotate => Orotate. (S)-Dihydroorotate + NAD+ <=> Orotate + H+ + NADH (R01869, EC 1.3.1.14). Catalysed by dihydroorotate dehydrogenase electron transfer subunit: CK1_20010; dihydroorotate dehydrogenase (NAD+) catalytic subunit: CK1_20020.
Step 5: Orotate + 5-Phospho-alpha-D-ribose 1-diphosphate => Orotidine 5'-phosphate. Orotidine 5'-phosphate + Diphosphate <=> Orotate + 5-Phospho-alpha-D-ribose 1-diphosphate (R01870, EC 2.4.2.10). Catalysed by orotate phosphoribosyltransferase: CK1_20030.
Step 6: Orotidine 5'-phosphate => UMP. Orotidine 5'-phosphate <=> UMP + CO2 (R00965, EC 4.1.1.23). Catalysed by orotidine-5'-phosphate decarboxylase: CK1_20000.

Reaction sequence 3
Step 1: Pantothenate => D-4'-Phosphopantothenate. ATP + Pantothenate <=> ADP + D-4'-Phosphopantothenate (R03018, EC 2.7.1.33). Catalysed by type III pantothenate kinase: CK1_06180.
Step 2: D-4'-Phosphopantothenate => (R)-4'-Phosphopantothenoyl-L-cysteine. CTP + D-4'-Phosphopantothenate + L-Cysteine <=> CMP + Diphosphate + (R)-4'-Phosphopantothenoyl-L-cysteine (R04231, EC 6.3.2.5). Catalysed by phosphopantothenoylcysteine decarboxylase / phosphopantothenate---cysteine ligase: CK1_06150.
Step 3: (R)-4'-Phosphopantothenoyl-L-cysteine => Pantetheine 4'-phosphate. (R)-4'-Phosphopantothenoyl-L-cysteine <=> Pantetheine 4'-phosphate + CO2 (R03269, EC 4.1.1.36). Catalysed by phosphopantothenoylcysteine decarboxylase / phosphopantothenate---cysteine ligase: CK1_06150.
Step 4: Pantetheine 4'-phosphate => Dephospho-CoA. ATP + Pantetheine 4'-phosphate <=> Diphosphate + Dephospho-CoA (R03035, EC 2.7.7.3). Catalysed by pantetheine-phosphate adenylyltransferase: CK1_07790.
Step 5: Dephospho-CoA => CoA. ATP + Dephospho-CoA <=> ADP + CoA (R00130, EC 2.7.1.24). Catalysed by dephospho-CoA kinase: CK1_12130.

Reaction sequence 4 (genes listed for only part of it)
Step 1: Uroporphyrinogen III => Precorrin 2. 2 S-Adenosyl-L-methionine + Uroporphyrinogen III <=> 2 S-Adenosyl-L-homocysteine + Precorrin 2 (R03194, EC 2.1.1.107). Catalysed by uroporphyrinogen III methyltransferase / synthase: CK1_12310.
Step 2: Precorrin 2 => Sirohydrochlorin. Precorrin 2 + NAD+ <=> Sirohydrochlorin + NADH + H+ (R03947, EC 1.3.1.76). Catalysed by precorrin-2 dehydrogenase: CK1_12340.
Step 3: Sirohydrochlorin => Cobalt-sirohydrochlorin. Sirohydrochlorin + Cobalt ion <=> Cobalt-sirohydrochlorin + 2 H+ (R05807, EC 4.99.1.3). Catalysed by sirohydrochlorin cobaltochelatase: CK1_12360, CK1_20920.
Step 4: Cobalt-sirohydrochlorin => Cobalt-factor III. Cobalt-sirohydrochlorin + S-Adenosyl-L-methionine <=> Cobalt-factor III + S-Adenosyl-L-homocysteine (R05808, EC 2.1.1.151). Catalysed by precorrin-2/cobalt-factor-2 C20-methyltransferase: CK1_06500.
Step 5: Cobalt-factor III => Cobalt-precorrin 4. S-Adenosyl-L-methionine + Cobalt-factor III + Reduced acceptor <=> S-Adenosyl-L-homocysteine + Cobalt-precorrin 4 + Acceptor (R11580, EC 2.1.1.272). Catalysed by precorrin-3B C17-methyltransferase / cobalt-factor III methyltransferase: CK1_06540.
Step 6: Cobalt-precorrin 4 => Cobalt-precorrin 5A. Cobalt-precorrin 4 + S-Adenosyl-L-methionine <=> Cobalt-precorrin 5A + S-Adenosyl-L-homocysteine (R05810, EC 2.1.1.271). Catalysed by precorrin-4/cobalt-precorrin-4 C11-methyltransferase: CK1_06510.
Step 7: Cobalt-precorrin 5A => Cobalt-precorrin 5B. Cobalt-precorrin 5A + H2O <=> Cobalt-precorrin 5B + Acetaldehyde (R07772, EC 3.7.1.12). Catalysed by cobalt-precorrin 5A hydrolase: CK1_06520.
Step 8: Cobalt-precorrin 5B => Cobalt-precorrin 6. Cobalt-precorrin 5B + S-Adenosyl-L-methionine <=> Cobalt-precorrin 6 + S-Adenosyl-L-homocysteine (R07773, EC 2.1.1.195). Catalysed by cobalt-precorrin-5B (C1)-methyltransferase: CK1_06490.
Step 9: Cobalt-precorrin 6 => Cobalt-dihydro-precorrin 6. Reaction R05812.
Step 10: Cobalt-dihydro-precorrin 6 => Cobalt-precorrin 7. Cobalt-dihydro-precorrin 6 + S-Adenosyl-L-methionine <=> Cobalt-precorrin 7 + S-Adenosyl-L-homocysteine + CO2 (R07774, EC 2.1.1.196). Catalysed by precorrin-6B C5,15-methyltransferase / cobalt-precorrin-6B C5,C15-methyltransferase: CK1_06550.
Step 11: Cobalt-precorrin 7 => Cobalt-precorrin 8. Cobalt-precorrin 7 + S-Adenosyl-L-methionine <=> Cobalt-precorrin 8 + S-Adenosyl-L-homocysteine (R07775, EC 2.1.1.289). Catalysed by precorrin-6B C5,15-methyltransferase / cobalt-precorrin-6B C5,C15-methyltransferase: CK1_06550.
Step 12: Cobalt-precorrin 8 <=> Cobyrinate (R05814, EC 5.4.99.60). Catalysed by precorrin-8X/cobalt-precorrin-8 methylmutase: CK1_06600.
Step 13: Cobyrinate => Cob(II)yrinate a,c diamide. Reaction R05815.

Reaction sequence 5 (genes listed for only part of it)
Step 1: GTP => 2,5-Diamino-6-(5-phospho-D-ribosylamino)pyrimidin-4(3H)-one. GTP + 4 H2O <=> Formate + 2,5-Diamino-6-(5-phospho-D-ribosylamino)pyrimidin-4(3H)-one + 2 Orthophosphate (R00425, EC 3.5.4.25). Catalysed by 3,4-dihydroxy 2-butanone 4-phosphate synthase / GTP cyclohydrolase II: CK1_04890.
Step 2: 2,5-Diamino-6-(5-phospho-D-ribosylamino)pyrimidin-4(3H)-one => 5-Amino-6-(5'-phosphoribosylamino)uracil. 2,5-Diamino-6-(5-phospho-D-ribosylamino)pyrimidin-4(3H)-one + H2O <=> 5-Amino-6-(5'-phosphoribosylamino)uracil + Ammonia (R03459, EC 3.5.4.26). Catalysed by diaminohydroxyphosphoribosylaminopyrimidine deaminase / 5-amino-6-(5-phosphoribosylamino)uracil reductase: CK1_04860.
Step 3: 5-Amino-6-(5'-phosphoribosylamino)uracil => 5-Amino-6-(5'-phospho-D-ribitylamino)uracil. 5-Amino-6-(5'-phospho-D-ribitylamino)uracil + NADP+ <=> 5-Amino-6-(5'-phosphoribosylamino)uracil + NADPH + H+ (R03458, EC 1.1.1.193). Catalysed by diaminohydroxyphosphoribosylaminopyrimidine deaminase / 5-amino-6-(5-phosphoribosylamino)uracil reductase: CK1_04860.
Step 4: 5-Amino-6-(5'-phospho-D-ribitylamino)uracil => 5-Amino-6-(1-D-ribitylamino)uracil. Reaction R07280.
Step 5: New starting compound: D-Ribulose 5-phosphate => L-3,4-Dihydroxybutan-2-one 4-phosphate. D-Ribulose 5-phosphate <=> L-3,4-Dihydroxybutan-2-one 4-phosphate + Formate (R07281, EC 4.1.99.12). Catalysed by 3,4-dihydroxy 2-butanone 4-phosphate synthase / GTP cyclohydrolase II: CK1_04890.
Step 6: 5-Amino-6-(1-D-ribitylamino)uracil + L-3,4-Dihydroxybutan-2-one 4-phosphate => 6,7-Dimethyl-8-(D-ribityl)lumazine. 5-Amino-6-(1-D-ribitylamino)uracil + L-3,4-Dihydroxybutan-2-one 4-phosphate <=> 6,7-Dimethyl-8-(D-ribityl)lumazine + 2 H2O + Orthophosphate (R04457, EC 2.5.1.78). Catalysed by 6,7-dimethyl-8-ribityllumazine synthase: CK1_04900.
Step 7: 6,7-Dimethyl-8-(D-ribityl)lumazine => Riboflavin. 2 6,7-Dimethyl-8-(D-ribityl)lumazine <=> Riboflavin + 5-Amino-6-(1-D-ribitylamino)uracil (R00066, EC 2.5.1.9). Catalysed by riboflavin synthase: CK1_04880.
Step 8: Riboflavin => FMN. ATP + Riboflavin <=> ADP + FMN (R00549, EC 2.7.1.26). Catalysed by riboflavin kinase / FMN adenylyltransferase: CK1_18830.
Step 9: FMN => FAD. ATP + FMN <=> Diphosphate + FAD (R00161, EC 2.7.7.2). Catalysed by riboflavin kinase / FMN adenylyltransferase: CK1_18830.

Reaction sequence 6 (genes listed for only part of it)
Step 1: L-Glutamate => L-Glutamyl-tRNA(Glu). tRNA(Glu) + L-Glutamate + ATP <=> L-Glutamyl-tRNA(Glu) + Diphosphate + AMP (R05578, EC 6.1.1.17). Catalysed by glutamyl-tRNA synthetase: CK1_01620.
Step 2: L-Glutamyl-tRNA(Glu) => (S)-4-Amino-5-oxopentanoate. L-Glutamyl-tRNA(Glu) + NADPH + H+ <=> (S)-4-Amino-5-oxopentanoate + tRNA(Glu) + NADP+ (R04109, EC 1.2.1.70). Catalysed by glutamyl-tRNA reductase: CK1_12350.
Step 3: (S)-4-Amino-5-oxopentanoate => 5-Aminolevulinate. 5-Aminolevulinate <=> (S)-4-Amino-5-oxopentanoate (R02272, EC 5.4.3.8). Catalysed by glutamate-1-semialdehyde 2,1-aminomutase: CK1_12290.
Step 4: 5-Aminolevulinate => Porphobilinogen. 2 5-Aminolevulinate <=> Porphobilinogen + 2 H2O (R00036, EC 4.2.1.24). Catalysed by porphobilinogen synthase: CK1_12300.
Step 5: Porphobilinogen => Hydroxymethylbilane. 4 Porphobilinogen + H2O <=> Hydroxymethylbilane + 4 Ammonia (R00084, EC 2.5.1.61). Catalysed by hydroxymethylbilane synthase: CK1_12320.
Step 6: Hydroxymethylbilane => Uroporphyrinogen III. Hydroxymethylbilane <=> Uroporphyrinogen III + H2O (R03165, EC 4.2.1.75). Catalysed by uroporphyrinogen III methyltransferase / synthase: CK1_12310.
Step 7: Uroporphyrinogen III => Coproporphyrinogen III. Uroporphyrinogen III <=> Coproporphyrinogen III + 4 CO2 (R03197, EC 4.1.1.37). Catalysed by uroporphyrinogen decarboxylase: CK1_29190, CK1_29220.
Step 8: Coproporphyrinogen III => Protoporphyrinogen IX. Reaction R03220 or R06895.
Step 9: Protoporphyrinogen IX => Protoporphyrin. Reaction R03222 or R09489 or R12605.
Step 10: Protoporphyrin => Heme. Reaction R00310.

Reaction sequence 7 (genes listed for only part of it)
Step 1: Sulfur-carrier protein => Adenylyl-[sulfur-carrier protein]. Reaction R07459.
Step 2: Adenylyl-[sulfur-carrier protein] => Thiocarboxy-[sulfur-carrier protein]. [Enzyme]-S-sulfanylcysteine + Adenylyl-[sulfur-carrier protein] + Reduced acceptor <=> AMP + Thiocarboxy-[sulfur-carrier protein] + [Enzyme]-cysteine + Acceptor (R07461, EC 2.8.1.4). Catalysed by tRNA uracil 4-sulfurtransferase: CK1_35080.
Step 3: New starting compound: L-Tyrosine => Iminoglycine. L-Tyrosine + S-Adenosyl-L-methionine + Reduced acceptor <=> Iminoglycine + 4-Cresol + 5'-Deoxyadenosine + L-Methionine + Acceptor (R10246, EC 4.1.99.19). Catalysed by 2-iminoacetate synthase: CK1_28860.
Step 4: 1-Deoxy-D-xylulose 5-phosphate + Iminoglycine + Thiocarboxy-[sulfur-carrier protein] => 2-[(2R,5Z)-2-Carboxy-4-methylthiazol-5(2H)-ylidene]ethyl phosphate. 1-Deoxy-D-xylulose 5-phosphate + Iminoglycine + Thiocarboxy-[sulfur-carrier protein] <=> 2-[(2R,5Z)-2-Carboxy-4-methylthiazol-5(2H)-ylidene]ethyl phosphate + Sulfur-carrier protein + 2 H2O (R10247, EC 2.8.1.10). Catalysed by thiazole synthase: CK1_28850.
Step 5: 2-[(2R,5Z)-2-Carboxy-4-methylthiazol-5(2H)-ylidene]ethyl phosphate => 2-(2-Carboxy-4-methylthiazol-5-yl)ethyl phosphate. Reaction R09977.
Step 6: New starting compound: Aminoimidazole ribotide => 4-Amino-2-methyl-5-(phosphooxymethyl)pyrimidine. Aminoimidazole ribotide + S-Adenosyl-L-methionine <=> 4-Amino-2-methyl-5-(phosphooxymethyl)pyrimidine + 5'-Deoxyadenosine + L-Methionine + Formate + CO (R03472, EC 4.1.99.17). Catalysed by phosphomethylpyrimidine synthase: CK1_24050.
Step 7: 4-Amino-2-methyl-5-(phosphooxymethyl)pyrimidine => 4-Amino-5-hydroxymethyl-2-methylpyrimidine diphosphate. ATP + 4-Amino-2-methyl-5-(phosphooxymethyl)pyrimidine <=> ADP + 4-Amino-5-hydroxymethyl-2-methylpyrimidine diphosphate (R04509, EC 2.7.4.7). Catalysed by hydroxymethylpyrimidine/phosphomethylpyrimidine kinase: CK1_08250.
Step 8: 4-Amino-5-hydroxymethyl-2-methylpyrimidine diphosphate + 2-(2-Carboxy-4-methylthiazol-5-yl)ethyl phosphate => Thiamin monophosphate. 4-Amino-5-hydroxymethyl-2-methylpyrimidine diphosphate + 2-(2-Carboxy-4-methylthiazol-5-yl)ethyl phosphate <=> Thiamin monophosphate + Diphosphate + CO2 (R10712, EC 2.5.1.3). Catalysed by thiamine-phosphate pyrophosphorylase: CK1_25280.
Step 9: Thiamin monophosphate => Thiamin diphosphate. Reaction R00617.

Reaction sequence 8 (genes listed for only part of it)
Step 1: Malonyl-[acyl-carrier protein] => Malonyl-[acp] methyl ester. Reaction R09543.
Step 2: Malonyl-[acp] methyl ester => 3-Ketoglutaryl-[acp] methyl ester. Malonyl-[acp] methyl ester + Malonyl-[acyl-carrier protein] <=> 3-Ketoglutaryl-[acp] methyl ester + CO2 + Acyl-carrier protein (R10115, EC 2.3.1.179). Catalysed by 3-oxoacyl-[acyl-carrier-protein] synthase II: CK1_15610.
Step 3: 3-Ketoglutaryl-[acp] methyl ester => 3-Hydroxyglutaryl-[acp] methyl ester. 3-Ketoglutaryl-[acp] methyl ester + NADPH + H+ <=> 3-Hydroxyglutaryl-[acp] methyl ester + NADP+ (R10116, EC 1.1.1.100). Catalysed by 3-oxoacyl-[acyl-carrier protein] reductase: CK1_08630, CK1_13050, CK1_15600.
Step 4: 3-Hydroxyglutaryl-[acp] methyl ester => Enoylglutaryl-[acp] methyl ester. 3-Hydroxyglutaryl-[acp] methyl ester <=> Enoylglutaryl-[acp] methyl ester + H2O (R10117, EC 4.2.1.59). Catalysed by 3-hydroxyacyl-[acyl-carrier-protein] dehydratase: CK1_15640.
Step 5: Enoylglutaryl-[acp] methyl ester => Glutaryl-[acp] methyl ester. Reaction R10118.
Step 6: Glutaryl-[acp] methyl ester => 3-Ketopimeloyl-[acp] methyl ester. Glutaryl-[acp] methyl ester + Malonyl-[acyl-carrier protein] <=> 3-Ketopimeloyl-[acp] methyl ester + CO2 + Acyl-carrier protein (R10119, EC 2.3.1.179). Catalysed by 3-oxoacyl-[acyl-carrier-protein] synthase II: CK1_15610.
Step 7: 3-Ketopimeloyl-[acp] methyl ester => 3-Hydroxypimeloyl-[acp] methyl ester. 3-Ketopimeloyl-[acp] methyl ester + NADPH + H+ <=> 3-Hydroxypimeloyl-[acp] methyl ester + NADP+ (R10120, EC 1.1.1.100). Catalysed by 3-oxoacyl-[acyl-carrier protein] reductase: CK1_08630, CK1_13050, CK1_15600.
Step 8: 3-Hydroxypimeloyl-[acp] methyl ester => Enoylpimeloyl-[acp] methyl ester. 3-Hydroxypimeloyl-[acp] methyl ester <=> Enoylpimeloyl-[acp] methyl ester + H2O (R10121, EC 4.2.1.59). Catalysed by 3-hydroxyacyl-[acyl-carrier-protein] dehydratase: CK1_15640.
Step 9: Enoylpimeloyl-[acp] methyl ester => Pimeloyl-[acyl-carrier protein] methyl ester. Reaction R10122.
Step 10: Pimeloyl-[acyl-carrier protein] methyl ester => Pimeloyl-[acyl-carrier protein]. Reaction R09725.

Reaction sequence 9 (genes listed for only part of it)
Step 1: Uroporphyrinogen III => Precorrin 2. Reaction R03194 (CK1_12310), as in step 1 of reaction sequence 4.
Step 2: Precorrin 2 => Precorrin 3A. S-Adenosyl-L-methionine + Precorrin 2 <=> S-Adenosyl-L-homocysteine + Precorrin 3A + H+ (R03948, EC 2.1.1.130). Catalysed by precorrin-2/cobalt-factor-2 C20-methyltransferase: CK1_06500.
Step 3: Precorrin 3A => Precorrin 3B. Reaction R05217.
Step 4: Precorrin 3B => Precorrin 4. S-Adenosyl-L-methionine + Precorrin 3B <=> S-Adenosyl-L-homocysteine + Precorrin 4 (R05180, EC 2.1.1.131). Catalysed by precorrin-3B C17-methyltransferase / cobalt-factor III methyltransferase: CK1_06540.
Step 5: Precorrin 4 => Precorrin 5. S-Adenosyl-L-methionine + Precorrin 4 <=> S-Adenosyl-L-homocysteine + Precorrin 5 (R05181, EC 2.1.1.133). Catalysed by precorrin-4/cobalt-precorrin-4 C11-methyltransferase: CK1_06510.
Step 6: Precorrin 5 => Precorrin 6X. Reaction R05219.
Step 7: Precorrin 6X => Precorrin 6Y. Reaction R05150.
Step 8: Precorrin 6Y => Precorrin 8X. 2 S-Adenosyl-L-methionine + Precorrin 6Y <=> 2 S-Adenosyl-L-homocysteine + Precorrin 8X + CO2 (R05149, EC 2.1.1.132). Catalysed by precorrin-6B C5,15-methyltransferase / cobalt-precorrin-6B C5,C15-methyltransferase: CK1_06550.
Step 9: Precorrin 8X <=> Hydrogenobyrinate (R05177, EC 5.4.99.61). Catalysed by precorrin-8X/cobalt-precorrin-8 methylmutase: CK1_06600.
Step 10: Hydrogenobyrinate => Hydrogenobyrinate a,c diamide. Reaction R05224.
Step 11: Hydrogenobyrinate a,c diamide => Cob(II)yrinate a,c diamide. Reaction R05227.

Reaction sequence 10 (genes listed for only part of it)
Step 1: L-Valine <=> 3-Methyl-2-oxobutanoic acid. L-Valine + 2-Oxoglutarate <=> 3-Methyl-2-oxobutanoic acid + L-Glutamate (R01214, EC 2.6.1.42). Catalysed by branched-chain amino acid aminotransferase: CK1_00430.
Step 2: 3-Methyl-2-oxobutanoic acid => 2-Dehydropantoate. Reaction R01226.
Step 3: 2-Dehydropantoate => (R)-Pantoate. (R)-Pantoate + NADP+ <=> 2-Dehydropantoate + NADPH + H+ (R02472, EC 1.1.1.169). Catalysed by 2-dehydropantoate 2-reductase: CK1_25900, CK1_35670.
Step 4: New starting compound: L-Aspartate => beta-Alanine. L-Aspartate <=> beta-Alanine + CO2 (R00489, EC 4.1.1.11). Catalysed by aspartate 1-decarboxylase: CK1_24080.
Step 5: (R)-Pantoate + beta-Alanine => Pantothenate. ATP + (R)-Pantoate + beta-Alanine <=> AMP + Diphosphate + Pantothenate (R02473, EC 6.3.2.1). Catalysed by pantoate--beta-alanine ligase: CK1_24070.

Reaction sequence 11 (genes listed for only part of it)
Step 1: GTP => (8S)-3',8-Cyclo-7,8-dihydroguanosine 5'-triphosphate. GTP + S-Adenosyl-L-methionine + Reduced acceptor <=> (8S)-3',8-Cyclo-7,8-dihydroguanosine 5'-triphosphate + 5'-Deoxyadenosine + L-Methionine + Acceptor (R09394, EC 4.1.99.22). Catalysed by GTP 3',8-cyclase: CK1_26060, CK1_27520.
Step 2: (8S)-3',8-Cyclo-7,8-dihydroguanosine 5'-triphosphate => Precursor Z. (8S)-3',8-Cyclo-7,8-dihydroguanosine 5'-triphosphate + H2O <=> Precursor Z + Diphosphate (R11372, EC 4.6.1.17). Catalysed by cyclic pyranopterin monophosphate synthase: CK1_26070, CK1_27540.
Step 3: Precursor Z => Molybdopterin. Reaction R09395.
Step 4: Molybdopterin => Adenylated molybdopterin. ATP + Molybdopterin <=> Diphosphate + Adenylated molybdopterin (R09726, EC 2.7.7.75). Catalysed by molybdopterin adenylyltransferase: CK1_26050.
Step 5: Adenylated molybdopterin => Molybdoenzyme molybdenum cofactor. Adenylated molybdopterin + Molybdate <=> Molybdoenzyme molybdenum cofactor + AMP + H2O (R09735, EC 2.10.1.1). Catalysed by molybdopterin molybdotransferase: CK1_27570.

Reaction sequence 12 (genes listed for only part of it)
Step 1: IMP => N6-(1,2-Dicarboxyethyl)-AMP. GTP + IMP + L-Aspartate <=> GDP + Orthophosphate + N6-(1,2-Dicarboxyethyl)-AMP (R01135, EC 6.3.4.4). Catalysed by adenylosuccinate synthase: CK1_35320.
Step 2: N6-(1,2-Dicarboxyethyl)-AMP => AMP. N6-(1,2-Dicarboxyethyl)-AMP <=> Fumarate + AMP (R01083, EC 4.3.2.2). Catalysed by adenylosuccinate lyase: CK1_35310.
Step 3: AMP => ADP. ATP + AMP <=> 2 ADP (R00127, EC 2.7.4.3). Catalysed by adenylate kinase: CK1_33100.
Step 4: ADP => ATP. Reaction R00331.

Reaction sequence 13 (genes listed for only part of it)
Step 1: UMP <=> UDP. ATP + UMP <=> ADP + UDP (R00158, EC 2.7.4.22). Catalysed by uridylate kinase: CK1_31120.
Step 2: UDP <=> UTP. Reaction R00156.
Step 3: UTP => CTP. ATP + UTP + Ammonia <=> ADP + Orthophosphate + CTP (R00571, EC 6.3.4.2). Catalysed by CTP synthase: CK1_18180. Alternatively: ATP + UTP + L-Glutamine + H2O <=> ADP + Orthophosphate + CTP + L-Glutamate (R00573, EC 6.3.4.2). Catalysed by CTP synthase: CK1_18180.
Step 4: CTP <=> CDP. Reaction R00570.

Reaction sequence 14 (genes listed for only part of it)
Step 1: Tetrahydrofolate => 5,10-Methylenetetrahydrofolate. Reaction R00945.
Step 2: 5,10-Methylenetetrahydrofolate <=> 5,10-Methenyltetrahydrofolate. 5,10-Methylenetetrahydrofolate + NADP+ <=> 5,10-Methenyltetrahydrofolate + NADPH (R01220, EC 1.5.1.5). Catalysed by methylenetetrahydrofolate dehydrogenase (NADP+) / methenyltetrahydrofolate cyclohydrolase: CK1_12580.
Step 3: 5,10-Methenyltetrahydrofolate <=> 10-Formyltetrahydrofolate. 5,10-Methenyltetrahydrofolate + H2O <=> 10-Formyltetrahydrofolate + H+ (R01655, EC 3.5.4.9). Catalysed by methylenetetrahydrofolate dehydrogenase (NADP+) / methenyltetrahydrofolate cyclohydrolase: CK1_12580.
Step 4: 10-Formyltetrahydrofolate => Tetrahydrofolate. Tetrahydrofolate + Formate + ATP <=> ADP + Orthophosphate + 10-Formyltetrahydrofolate (R00943, EC 6.3.4.3). Catalysed by formate--tetrahydrofolate ligase: CK1_12610, CK1_37300.

Reaction sequence 15 (genes listed for only part of it)
Step 1: L-Aspartate => Iminoaspartate. L-Aspartate + Oxygen <=> Iminoaspartate + Hydrogen peroxide (R00481, EC 1.4.3.16). Catalysed by L-aspartate oxidase: CK1_18040.
Step 2: Iminoaspartate => Quinolinate. Reaction R04292.
Step 3: Quinolinate => Nicotinate D-ribonucleotide. Reaction R03348.
Step 4: Nicotinate D-ribonucleotide => Deamino-NAD+. ATP + Nicotinate D-ribonucleotide <=> Diphosphate + Deamino-NAD+ (R03005, EC 2.7.7.18). Catalysed by nicotinate-nucleotide adenylyltransferase: CK1_11110.
Step 5: Deamino-NAD+ => NAD+. ATP + Deamino-NAD+ + L-Glutamine + H2O <=> AMP + Diphosphate + NAD+ + L-Glutamate (R00257, EC 6.3.5.1). Catalysed by NAD+ synthase (glutamine-hydrolysing): CK1_36720.

Further reactions
  4-Hydroxy-3-polyprenylbenzoate => 2-Polyprenylphenol. 2-Polyprenylphenol + CO2 <=> 4-Hydroxy-3-polyprenylbenzoate (R04985, EC 4.1.1.98). Catalysed by flavin prenyltransferase: CK1_02120.
  D-Fructose 6-phosphate => D-Mannose 6-phosphate. D-Mannose 6-phosphate <=> D-Fructose 6-phosphate (R00772, EC 5.3.1.8). Catalysed by mannose-6-phosphate isomerase: CK1_06240.
  7,8-Dihydroneopterin => 6-(Hydroxymethyl)-7,8-dihydropterin. 7,8-Dihydroneopterin <=> Glycolaldehyde + 6-(Hydroxymethyl)-7,8-dihydropterin (R03504, EC 4.1.2.25). Catalysed by dihydroneopterin aldolase / 2-amino-4-hydroxy-6-hydroxymethyldihydropteridine diphosphokinase: CK1_08030.
  6-(Hydroxymethyl)-7,8-dihydropterin => Dihydropteroate. 6-(Hydroxymethyl)-7,8-dihydropterin + 4-Aminobenzoate <=> Dihydropteroate + H2O (R03066, EC 2.5.1.15). Catalysed by dihydropteroate synthase: CK1_08040.
  6-Hydroxymethyl-7,8-dihydropterin diphosphate => Dihydropteroate. 6-Hydroxymethyl-7,8-dihydropterin diphosphate + 4-Aminobenzoate <=> Diphosphate + Dihydropteroate (R03067, EC 2.5.1.15). Catalysed by dihydropteroate synthase: CK1_08040.
  Dihydropteroate => Dihydrofolate. ATP + Dihydropteroate + L-Glutamate <=> ADP + Orthophosphate + Dihydrofolate (R02237, EC 6.3.2.12, 6.3.2.17). Catalysed by dihydrofolate synthase / folylpolyglutamate synthase: CK1_18440, CK1_32570.
  Dihydrofolate <=> Tetrahydrofolate. Tetrahydrofolate + NAD+ <=> Dihydrofolate + NADH + H+ (R00936, EC 1.5.1.3). Catalysed by dihydrofolate reductase: CK1_00420.
  Dihydrofolate <=> Tetrahydrofolate. Tetrahydrofolate + NADP+ <=> Dihydrofolate + NADPH + H+ (R00939, EC 1.5.1.3). Catalysed by dihydrofolate reductase: CK1_00420.
  D-Glucuronate => L-Gulonate. L-Gulonate + NADP+ <=> D-Glucuronate + NADPH + H+ (R01481, EC 1.1.1.2). Catalysed by alcohol dehydrogenase (NADP+): CK1_37840.
  2-Oxo-3-hydroxy-4-phosphobutanoate <=> O-Phospho-4-hydroxy-L-threonine. O-Phospho-4-hydroxy-L-threonine + 2-Oxoglutarate <=> 2-Oxo-3-hydroxy-4-phosphobutanoate + L-Glutamate (R05085, EC 2.6.1.52). Catalysed by phosphoserine aminotransferase: CK1_35900.
  Thiamine => Thiamin diphosphate. ATP + Thiamine <=> AMP + Thiamin diphosphate (R00619, EC 2.7.6.2). Catalysed by thiamine pyrophosphokinase: CK1_22640.
  Dethiobiotin => Biotin. Dethiobiotin + Sulfur donor + 2 S-Adenosyl-L-methionine + 2 e- + 2 H+ <=> Biotin + 2 L-Methionine + 2 5'-Deoxyadenosine (R01078, EC 2.8.1.6). Catalysed by biotin synthase: CK1_37180, CK1_40100.
  (2R)-3-Sulfolactate => 3-Sulfopyruvate. (2R)-3-Sulfolactate + NAD+ <=> 3-Sulfopyruvate + NADH + H+ (R07136, EC 1.1.1.337). Catalysed by L-2-hydroxycarboxylate dehydrogenase (NAD+): CK1_23260, CK1_39560.
  3-Aminopropanal => beta-Alanine. 3-Aminopropanal + NAD+ + H2O <=> beta-Alanine + NADH + H+ (R00904, EC 1.2.1.3). Catalysed by aldehyde dehydrogenase (NAD+): CK1_37570.
  Chorismate => 4-Amino-4-deoxychorismate. Chorismate + L-Glutamine <=> 4-Amino-4-deoxychorismate + L-Glutamate (R01716, EC 2.6.1.85). Catalysed by para-aminobenzoate synthetase component II: CK1_19110; para-aminobenzoate synthetase component I: CK1_19130.
  4-Amino-4-deoxychorismate => 4-Aminobenzoate. 4-Amino-4-deoxychorismate <=> 4-Aminobenzoate + Pyruvate (R05553, EC 4.1.3.38). Catalysed by 4-amino-4-deoxychorismate lyase: CK1_19150.
  GTP => 7,8-Dihydroneopterin 3'-triphosphate. GTP + H2O <=> 7,8-Dihydroneopterin 3'-triphosphate + Formate (R00424, EC 3.5.4.16). Catalysed by GTP cyclohydrolase IA: CK1_08060.
  4-Methyl-5-(2-phosphooxyethyl)thiazole + 4-Amino-5-hydroxymethyl-2-methylpyrimidine diphosphate => Thiamin monophosphate. 4-Amino-5-hydroxymethyl-2-methylpyrimidine diphosphate + 4-Methyl-5-(2-phosphooxyethyl)thiazole <=> Diphosphate + Thiamin monophosphate (R03223, EC 2.5.1.3). Catalysed by thiamine-phosphate pyrophosphorylase: CK1_25280.
  NAD+ => NADP+. ATP + NAD+ <=> ADP + NADP+ (R00104, EC 2.7.1.23). Catalysed by NAD+ kinase: CK1_01990.
  Dihydrofolate <=> Folate. Dihydrofolate + NAD+ <=> Folate + NADH + H+ (R02235, EC 1.5.1.3). Catalysed by dihydrofolate reductase: CK1_00420.
  Folate => Tetrahydrofolate. Tetrahydrofolate + 2 NAD+ <=> Folate + 2 NADH + 2 H+ (R00937, EC 1.5.1.3). Catalysed by dihydrofolate reductase: CK1_00420.
  Tetrahydrofolate <=> THF-L-glutamate. ATP + Tetrahydrofolate + L-Glutamate <=> ADP + Orthophosphate + THF-L-glutamate (R00942, EC 6.3.2.17). Catalysed by dihydrofolate synthase / folylpolyglutamate synthase: CK1_18440, CK1_32570.
  Folate => Tetrahydrofolate. Tetrahydrofolate + 2 NADP+ <=> Folate + 2 NADPH + 2 H+ (R00940, EC 1.5.1.3). Catalysed by dihydrofolate reductase: CK1_00420.
  Dihydrofolate <=> Folate. Dihydrofolate + NADP+ <=> Folate + NADPH + H+ (R02236, EC 1.5.1.3). Catalysed by dihydrofolate reductase: CK1_00420.
  4-Amino-5-hydroxymethyl-2-methylpyrimidine => 4-Amino-2-methyl-5-(phosphooxymethyl)pyrimidine. ATP + 4-Amino-5-hydroxymethyl-2-methylpyrimidine <=> ADP + 4-Amino-2-methyl-5-(phosphooxymethyl)pyrimidine (R03471, EC 2.7.1.49). Catalysed by hydroxymethylpyrimidine/phosphomethylpyrimidine kinase: CK1_08250.
  5-(2-Hydroxyethyl)-4-methylthiazole => 4-Methyl-5-(2-phosphooxyethyl)thiazole. ATP + 5-(2-Hydroxyethyl)-4-methylthiazole <=> ADP + 4-Methyl-5-(2-phosphooxyethyl)thiazole (R04448, EC 2.7.1.50). Catalysed by hydroxyethylthiazole kinase: CK1_25290.
  Pyridoxal <=> Pyridoxal phosphate. ATP + Pyridoxal <=> ADP + Pyridoxal phosphate (R00174, EC 2.7.1.35). Catalysed by pyridoxine kinase: CK1_06630.
  L-Methionine => S-Adenosyl-L-methionine. Orthophosphate + Diphosphate + S-Adenosyl-L-methionine <=> ATP + L-Methionine + H2O (R00177, EC 2.5.1.6). Catalysed by S-adenosylmethionine synthetase: CK1_28480, CK1_31530.
  Nicotinate => Nicotinate D-ribonucleotide. Nicotinate D-ribonucleotide + Diphosphate + ADP + Orthophosphate <=> Nicotinate + 5-Phospho-alpha-D-ribose 1-diphosphate + ATP + H2O + H+ (R01724, EC 6.3.4.21). Catalysed by nicotinate phosphoribosyltransferase: CK1_30470.
  Cob(I)alamin => Cobamide coenzyme. ATP + Cob(I)alamin <=> Triphosphate + Cobamide coenzyme (R01492, EC 2.5.1.17). Catalysed by cob(I)alamin adenosyltransferase: CK1_24400.
  Pyridoxine <=> Pyridoxine phosphate. ATP + Pyridoxine <=> ADP + Pyridoxine phosphate (R01909, EC 2.7.1.35). Catalysed by pyridoxine kinase: CK1_06630.
  L-Cysteine => [Enzyme]-S-sulfanylcysteine. [Enzyme]-cysteine + L-Cysteine <=> [Enzyme]-S-sulfanylcysteine + L-Alanine (R07460, EC 2.8.1.7). Catalysed by cysteine desulfurase: CK1_33850, CK1_35070.
  7,8-Dihydrobiopterin => Tetrahydrobiopterin. Tetrahydrobiopterin + NADP+ <=> 7,8-Dihydrobiopterin + NADPH + H+ (R11765, EC 1.5.1.3). Catalysed by dihydrofolate reductase: CK1_00420.
  THF-polyglutamate <=> THF-polyglutamate. ATP + THF-polyglutamate(n) + L-Glutamate <=> ADP + Orthophosphate + THF-polyglutamate(n+1) (R04241, EC 6.3.2.17). Catalysed by dihydrofolate synthase / folylpolyglutamate synthase: CK1_18440, CK1_32570.

The pathway described above: Biosynthesis of cofactors - Ruminococcus sp. SR1/5
KEGG pathway rum01240
Class: Pathway map

Modules complete in this genome
  De novo pyrimidine biosynthesis, glutamine (+ PRPP) => UMP (M00051)
  Coenzyme A biosynthesis, pantothenate => CoA (M00120)
  Cobalamin biosynthesis, cobyrinate a,c-diamide => cobalamin (M00122)
